HOP62 (SysBioChalmers/EnzymeConstrained_humanModels): Arginine and proline metabolism
Organism: Homo sapiens
47 reactions and 36 genes.

1. HMR_3816, EC 3.5.3.1
   arginine + H2O => ornithine + urea  (cytosol)
   Genes: ARG2
   Evidence: PMID 12055339, 3583682, 743206, 9144563

2. HMR_4212, EC 4.1.1.17
   H+ + ornithine => CO2 + putrescine  (cytosol)
   Genes: ODC1
   Evidence: PMID 10623504, 15670771, 6853503, 8608396

3. HMR_4075, EC 2.5.1.16
   putrescine + S-adenosylmethioninamine => 5-methylthioadenosine + H+ + spermidine  (cytosol)
   Genes: SRM
   Evidence: PMID 2730590, 3109311

4. HMR_5384, EC 2.4.2.28
   5-methylthioadenosine + Pi => adenine + methylthioribose-1p  (cytosol)
   Genes: MTAP
   Evidence: PMID 1903946, 415762, 5378381, 7732755

5. HMR_4077, EC 2.5.1.16, 2.5.1.22
   S-adenosylmethioninamine + spermidine => 5-methylthioadenosine + H+ + spermine  (cytosol)
   Genes: SMS or SRM
   Evidence: PMID 2730590, 3109311

6. HMR_6938, EC 2.3.1.57
   CoA + H+ + N1-acetylspermidine <=> acetyl-CoA + spermidine  (cytosol)
   Genes: SAT1 or SAT2
   Evidence: PMID 10978316

7. HMR_8603, EC 2.3.1.57
   acetyl-CoA + putrescine => CoA + H+ + N-acetylputrescine  (cytosol)
   Genes: SAT1 or SAT2

8. HMR_8604, EC 1.4.3.4
   H2O + N-acetylputrescine + O2 => H+ + H2O2 + N4-acetylaminobutanal + NH3  (cytosol)
   Genes: MAOA

9. HMR_8605, EC 1.2.1.3
   H2O + N4-acetylaminobutanal + NAD+ => 4-acetamidobutanoate + 2 H+ + NADH  (cytosol)
   Genes: ALDH3A2 or ALDH2 or ALDH1B1 or ALDH9A1 or ALDH7A1

10. HMR_6965, EC 2.5.1.46
   dehydrospermidine + H+ + NADH <=> NAD+ + spermidine  (cytosol)
   Genes: DHPS
   Evidence: PMID 9188485

11. HMR_8606, EC 1.4.3.22
   H2O + O2 + putrescine => 4-aminobutanal + H+ + H2O2 + NH3  (cytosol)
   Genes: AOC2

12. HMR_8425, EC 3.5.1.14
   H2O + N-acetylornithine <=> acetate + ornithine  (cytosol)
   Genes: ABHD14A-ACY1 or ACY1

13. HMR_3819, EC 1.5.1.12
   1-pyrroline-5-carboxylate + H+ + H2O <=> L-glutamate 5-semialdehyde  (cytosol)
   Genes: ALDH4A1

14. HMR_3820, EC 1.5.1.12
   1-pyrroline-5-carboxylate + H+ + H2O <=> L-glutamate 5-semialdehyde  (mitochondria)
   Genes: ALDH4A1
   Evidence: PMID 1286669, 2211729, 8621661

15. HMR_3806, EC 1.5.1.12
   glutamate + 2 H+ + NADH <=> H2O + L-glutamate 5-semialdehyde + NAD+  (mitochondria)
   Genes: ALDH4A1
   Evidence: PMID 1286669, 2211729

16. HMR_3807, EC 2.6.1.13
   AKG + ornithine <=> glutamate + L-glutamate 5-semialdehyde  (mitochondria)
   Genes: OAT
   Evidence: PMID 11465067, 3816496, 6819292

17. HMR_3895, EC 2.7.2.11
   ATP + glutamate => ADP + glutamyl-5-phosphate  (mitochondria)
   Genes: ALDH18A1
   Evidence: PMID 10736367, 8761662

18. HMR_3897, EC 1.2.1.41
   glutamyl-5-phosphate + H+ + NADPH => L-glutamate 5-semialdehyde + NADP+ + Pi  (mitochondria)
   Genes: ALDH18A1
   Evidence: PMID 10736367, 8761662

19. HMR_3833, EC 1.5.1.2
   1-pyrroline-5-carboxylate + 2 H+ + NADPH => NADP+ + proline  (cytosol)
   Genes: PYCR3 or PYCR2 or PYCR1
   Evidence: PMID 12514185, 2722838, 3768405, 6250440

20. HMR_4776, EC 1.14.11.2
   AKG + O2 + proline => CO2 + succinate + trans-4-hydroxy-L-proline  (cytosol)
   Genes: P4HA2 or P4HA1

21. HMR_4778, EC 1.5.1.2
   NAD+ + trans-4-hydroxy-L-proline => 2 H+ + L-1-pyrroline-3-hydroxy-5-carboxylate + NADH  (cytosol)
   Genes: PYCR3 or PYCR2 or PYCR1
   Evidence: PMID 12514185, 3768405, 6250440, 675382

22. HMR_4780, EC 1.5.1.2
   NADP+ + trans-4-hydroxy-L-proline => 2 H+ + L-1-pyrroline-3-hydroxy-5-carboxylate + NADPH  (cytosol)
   Genes: PYCR3 or PYCR2 or PYCR1
   Evidence: PMID 12514185, 3768405, 6250440, 675382

23. HMR_3835, EC 1.5.1.2
   1-pyrroline-5-carboxylate + 2 H+ + NADH => NAD+ + proline  (cytosol)
   Genes: PYCR3 or PYCR2 or PYCR1
   Evidence: PMID 12376638, 12514185, 16730026, 3768405, 6250440, 9003320

24. HMR_3837, EC 1.5.1.2
   1-pyrroline-5-carboxylate + 2 H+ + NADH => NAD+ + proline  (mitochondria)
   Genes: PYCR3 or PYCR2 or PYCR1

25. L-Proline, 2-Oxoglutarate:Oxygen Oxidoreductase (4-Hydroxylating) (HMR_4777), EC 1.14.11.2
   AKG + O2 + proline => CO2 + succinate + trans-4-hydroxy-L-proline  (mitochondria)
   Genes: P4HA2 or P4HA1

26. HMR_4779, EC 1.5.1.2
   NAD+ + trans-4-hydroxy-L-proline => 2 H+ + L-1-pyrroline-3-hydroxy-5-carboxylate + NADH  (mitochondria)
   Genes: PYCR3 or PYCR2 or PYCR1
   Evidence: PMID 12514185, 3768405, 6250440, 675382

27. HMR_4784, EC 1.5.1.12
   2 H2O + L-1-pyrroline-3-hydroxy-5-carboxylate + NAD+ => H+ + L-erythro-4-hydroxyglutamate + NADH  (mitochondria)
   Genes: ALDH4A1
   Evidence: PMID 1286669, 15535970, 2211729

28. HMR_4786, EC 2.6.1.1, 2.6.1.23
   AKG + L-erythro-4-hydroxyglutamate => 4-hydroxy-2-oxoglutarate + glutamate  (mitochondria)
   Genes: GOT1 or GOT2

29. HMR_8097, EC 1.5.1.12
   2 H+ + L-erythro-4-hydroxyglutamate + NADH <=> H2O + L-4-hydroxyglutamate semialdehyde + NAD+  (mitochondria)
   Genes: ALDH4A1

30. HMR_8096, EC 1.5.1.12
   H+ + H2O + L-1-pyrroline-3-hydroxy-5-carboxylate <=> L-4-hydroxyglutamate semialdehyde  (mitochondria)
   Genes: ALDH4A1

31. HMR_8098, EC 2.6.1.21
   L-erythro-4-hydroxyglutamate + OAA => 4-hydroxy-2-oxoglutarate + aspartate  (mitochondria)
   Genes: GOT2

32. HMR_4785, EC 1.5.1.12
   2 H2O + L-1-pyrroline-3-hydroxy-5-carboxylate + NADP+ => H+ + L-erythro-4-hydroxyglutamate + NADPH  (mitochondria)
   Genes: ALDH4A1
   Evidence: PMID 1286669, 2211729

33. HMR_4781, EC 1.5.1.2
   NADP+ + trans-4-hydroxy-L-proline => 2 H+ + L-1-pyrroline-3-hydroxy-5-carboxylate + NADPH  (mitochondria)
   Genes: PYCR3 or PYCR2 or PYCR1
   Evidence: PMID 12514185, 3768405, 6250440, 675382

34. HMR_3956, EC 4.2.1.1
   CO2 + H2O => H+ + HCO3-  (mitochondria)
   Genes: CA5B

35. HMR_4073, EC 4.1.1.50
   H+ + SAM => CO2 + S-adenosylmethioninamine  (cytosol)
   Genes: AMD1
   Evidence: PMID 1764068

36. HMR_4191, EC 4.1.1.19
   arginine + H+ => agmatine + CO2  (mitochondria)
   Genes: AZIN2
   Evidence: PMID 10800966, 14738999

37. HMR_4424, EC 3.5.3.11
   agmatine + H2O => putrescine + urea  (mitochondria)
   Genes: AGMAT
   Evidence: PMID 11804860, 14648699

38. L-Ornithine Carboxy-Lyase (Putrescine-Forming) (HMR_4422), EC 4.1.1.17
   H+ + ornithine => CO2 + putrescine  (extracellular)
   Genes: ODC1
   Evidence: PMID 10623504, 15670771, 6853503, 8608396

39. HMR_4583, EC 2.1.1.2
   creatine + H+ + SAH <=> guanidinoacetate + SAM  (cytosol)
   Genes: GAMT
   Evidence: PMID 11165387, 12969151, 13192118, 15465786, 8547310

40. HMR_6966, EC 2.5.1.46
   1,3-diaminopropane + 1-pyrroline <=> dehydrospermidine  (cytosol)
   Genes: DHPS
   Evidence: PMID 9188485

41. HMR_8426, EC 3.5.3.1
   arginine + H2O => ornithine + urea  (mitochondria)
   Genes: ARG2

42. HMR_8427, EC 2.7.3.2
   ADP + creatine-phosphate + H+ <=> ATP + creatine  (mitochondria)
   Genes: CKB

43. HMR_8432, EC 1.5.8.3
   FAD + sarcosine + THF => 5,10-methylene-THF + FADH2 + glycine  (mitochondria)
   Genes: SARDH

44. HMR_8609, EC 1.5.1.2
   1-pyrroline-5-carboxylate + 2 H+ + NADPH => NADP+ + proline  (mitochondria)
   Genes: PYCR3 or PYCR2 or PYCR1

45. HMR_8607
   4-methylthio-2-oxobutanoic acid + glutamine + 2 H+ => glutamate + methionine  (cytosol)

46. HMR_4606, EC 6.3.2.11
   4-aminobutyrate + ATP + histidine => AMP + 2 H+ + homocarnosine + PPi  (cytosol)
   Genes: CARNS1
   Evidence: PMID 448355, 487087

47. HMR_4607, EC 3.4.13.18, 3.4.13.20
   H+ + H2O + homocarnosine => 4-aminobutyrate + histidine  (cytosol)
   Genes: CNDP2
   Evidence: PMID 2334521, 4026801